A KEGG organism pathway
Organism: Bifidobacterium animalis subsp. lactis CNCM I-2494 (Prokaryotes > Bacteria > Actinomycetota > Bifidobacterium)
Genes are placed on KEGG's reference pathway by orthology. The organism may not use every step.
Only part of this genome's gene assignments is listed here.

Genes:
* BALAC2494_00136: SecA [K03070; EC 7.4.2.8]
* BALAC2494_00854: signal recogniztion particle, subunit FFH/SRP54 [K03106; EC 3.6.5.4]

The pathway described above: Bacterial secretion system - Bifidobacterium animalis subsp. lactis CNCM I-2494
KEGG pathway bnm03070
Class: Environmental Information Processing > Membrane transport

Gram-negative bacteria secrete a wide range of proteins whose functions include biogenesis of organelles, such as pilli and flagella, nutrient acquisition, virulence, and efflux of drugs and other toxins. Six distinct secretion systems have been shown to mediate protein export through the inner and outer membranes of Gram-negative bacteria. These pathways are highly conserved throughout the Gram-negative bacterial species. In Gram-positive bacteria, secreted proteins are commonly translocated across the single membrane by the Sec pathway or the two-arginine (Tat) pathway.
